Dioxin degradation - Geobacillus sp. C56-T3
KEGG pathway gct00621
Organism: Geobacillus sp. C56-T3 (Prokaryotes > Bacteria > Bacilli > Geobacillus)
Genes are placed on KEGG's reference pathway by orthology. The organism may not use every step.
Class: Metabolism > Xenobiotics biodegradation and metabolism

[Reactions]
* 2-Hydroxy-2,4-pentadienoate => 4-Hydroxy-2-oxopentanoate. 2-Hydroxy-2,4-pentadienoate + H2O <=> 4-Hydroxy-2-oxopentanoate (R02601, EC 4.2.1.80). Catalysed by 2-keto-4-pentenoate hydratase: GC56T3_2057.
* 4-Hydroxy-2-oxopentanoate => Pyruvate + Acetaldehyde. Acetaldehyde + Pyruvate <=> 4-Hydroxy-2-oxopentanoate (R00750, EC 4.1.3.39). Catalysed by 4-hydroxy-2-oxovalerate/4-hydroxy-2-oxohexanoate aldolase: GC56T3_2055.
* Acetaldehyde => Acetyl-CoA. Acetaldehyde + CoA + NAD+ <=> Acetyl-CoA + NADH + H+ (R00228, EC 1.2.1.10). Catalysed by acetaldehyde dehydrogenase: GC56T3_2056.
* 2-Hydroxymuconate <=> gamma-Oxalocrotonate (R03966, EC 5.3.2.6). Catalysed by 4-oxalocrotonate tautomerase: GC56T3_2053, GC56T3_3393.
* gamma-Oxalocrotonate => 2-Hydroxy-2,4-pentadienoate. gamma-Oxalocrotonate <=> 2-Hydroxy-2,4-pentadienoate + CO2 (R02602, EC 4.1.1.77). Catalysed by 2-oxo-3-hexenedioate decarboxylase: GC56T3_2054.
